One subsystem of Path2Models BMID000000142061, a genome-scale metabolic model of Helicobacter pylori (strain Gambia94/24): 42 reactions and 10 genes.
The model assigns no subsystems; reactions are grouped by the KEGG pathway of their KEGG reaction, so a group may be only a fragment of its pathway. Arrows are two-way because the pipeline did not curate directions.

1. R07765, EC 1.3.1.93
   H(+) + NADH(2-) + (2E)-Octadecenoyl-[acp] ⇌ Octadecanoyl-[acyl-carrier protein] + NAD(+)  (intracellular)
   Genes: HPGAM_00995

2. Hexadecanoyl-[acyl-carrier protein]:malonyl-CoA C-acyltransferase(decarboxylating, oxoacyl- and enoyl-reducing), EC 1.3.1.9, 2.3.1.86
   H(+) + NADH(2-) + trans-Hexadec-2-enoyl-[acp] ⇌ NAD(+) + palmitoyl-[acyl-carrier protein]  (intracellular)
   Genes: HPGAM_00995

3. R07762, EC 2.3.1.179, 2.3.1.199, 2.3.1.41
   CO(2) + 3-Oxostearoyl-[acp] + holo-[acyl-carrier protein] ⇌ carboxyacetyl-[acyl-carrier protein] + palmitoyl-[acyl-carrier protein]  (intracellular)
   Genes: HPGAM_02865

4. Hexadecanoyl-[acyl-carrier protein:malonyl-CoA C-acyltransferase(decarboxylating, oxoacyl- and enoyl-reducing and thioester-hydrolysing), EC 1.3.1.10, 2.3.1.85
   H(+) + trans-Hexadec-2-enoyl-[acp] + NADPH ⇌ NADP(+) + palmitoyl-[acyl-carrier protein]  (intracellular)
   Genes: HPGAM_00995

5. R07763, EC 1.1.1.100
   H(+) + 3-Oxostearoyl-[acp] + NADPH ⇌ 3-Hydroxyoctadecanoyl-[acp] + NADP(+)  (intracellular)
   Genes: HPGAM_02875

6. R07764, EC 4.2.1.134
   H2O + (2E)-Octadecenoyl-[acp] ⇌ 3-Hydroxyoctadecanoyl-[acp]  (intracellular)
   Genes: HPGAM_07120

7. (3R)-3-Hydroxypalmitoyl-[acyl-carrier-protein]:NADP+ oxidoreductase, EC 1.1.1.100, 2.3.1.85, 2.3.1.86
   H(+) + 3-oxopalmitoyl-[acyl-carrier protein] + NADPH ⇌ (3R)-3-Hydroxypalmitoyl-[acyl-carrier protein] + NADP(+)  (intracellular)
   Genes: HPGAM_02875

8. (3R)-3-Hydroxypalmitoyl-[acyl-carrier-protein] hydro-lyase, EC 2.3.1.85, 2.3.1.86, 4.2.1.59, 4.2.1.61
   H2O + trans-Hexadec-2-enoyl-[acp] ⇌ (3R)-3-Hydroxypalmitoyl-[acyl-carrier protein]  (intracellular)
   Genes: HPGAM_07120

9. (3R)-3-Hydroxytetradecanoyl-[acyl-carrier-protein]:NADP+ oxidoreductase, EC 1.1.1.100, 2.3.1.85, 2.3.1.86
   H(+) + 3-Oxotetradecanoyl-[acp] + NADPH ⇌ (3R)-3-Hydroxytetradecanoyl-[acyl-carrier protein] + NADP(+)  (intracellular)
   Genes: HPGAM_02875

10. (3R)-3-Hydroxypalmitoyl-[acyl-carrier-protein] hydro-lyase, EC 2.3.1.85, 2.3.1.86, 4.2.1.59, 4.2.1.61
   H2O + trans-Tetradec-2-enoyl-[acp] ⇌ (3R)-3-Hydroxytetradecanoyl-[acyl-carrier protein]  (intracellular)
   Genes: HPGAM_07120

11. (3R)-3-Hydroxydodecanoyl-[acyl-carrier-protein]:NADP+ oxidoreductase, EC 1.1.1.100, 2.3.1.85, 2.3.1.86
   H(+) + 3-Oxododecanoyl-[acp] + NADPH ⇌ (R)-3-Hydroxydodecanoyl-[acp] + NADP(+)  (intracellular)
   Genes: HPGAM_02875

12. (3R)-3-Hydroxybutanoyl-[acyl-carrier-protein] hydro-lyase, EC 2.3.1.85, 2.3.1.86, 4.2.1.58, 4.2.1.59, 4.2.1.60, 4.2.1.61
   H2O + trans-Dodec-2-enoyl-[acp] ⇌ (R)-3-Hydroxydodecanoyl-[acp]  (intracellular)
   Genes: HPGAM_07120

13. (3R)-3-Hydroxydecanoyl-[acyl-carrier-protein]:NADP+ oxidoreductase, EC 1.1.1.100, 2.3.1.85, 2.3.1.86
   H(+) + 3-Oxodecanoyl-[acp] + NADPH ⇌ (3R)-3-Hydroxydecanoyl-[acyl-carrier protein] + NADP(+)  (intracellular)
   Genes: HPGAM_02875

14. (3R)-3-Hydroxybutanoyl-[acyl-carrier-protein] hydro-lyase, EC 2.3.1.85, 2.3.1.86, 4.2.1.58, 4.2.1.59, 4.2.1.60, 4.2.1.61
   H2O + trans-Dec-2-enoyl-[acp] ⇌ (3R)-3-Hydroxydecanoyl-[acyl-carrier protein]  (intracellular)
   Genes: HPGAM_07120

15. (3R)-3-Hydroxyoctanoyl-[acyl-carrier-protein]:NADP+ oxidoreductase, EC 1.1.1.100, 2.3.1.85, 2.3.1.86
   H(+) + 3-Oxooctanoyl-[acp] + NADPH ⇌ (3R)-3-Hydroxyoctanoyl-[acyl-carrier protein] + NADP(+)  (intracellular)
   Genes: HPGAM_02875

16. (3R)-3-Hydroxybutanoyl-[acyl-carrier-protein] hydro-lyase, EC 2.3.1.85, 2.3.1.86, 4.2.1.58, 4.2.1.59, 4.2.1.61
   H2O + trans-Oct-2-enoyl-[acp] ⇌ (3R)-3-Hydroxyoctanoyl-[acyl-carrier protein]  (intracellular)
   Genes: HPGAM_07120

17. (3R)-3-Hydroxyhexanoyl-[acyl-carrier-protein]:NADP+ oxidoreductase, EC 1.1.1.100, 2.3.1.85, 2.3.1.86
   H(+) + 3-Oxohexanoyl-[acp] + NADPH ⇌ (R)-3-Hydroxyhexanoyl-[acp] + NADP(+)  (intracellular)
   Genes: HPGAM_02875

18. (3R)-3-Hydroxybutanoyl-[acyl-carrier-protein] hydro-lyase, EC 2.3.1.85, 2.3.1.86, 4.2.1.58, 4.2.1.59
   H2O + trans-Hex-2-enoyl-[acp] ⇌ (R)-3-Hydroxyhexanoyl-[acp]  (intracellular)
   Genes: HPGAM_07120

19. (3R)-3-Hydroxybutanoyl-[acyl-carrier protein]:NADP+ oxidoreductase, EC 1.1.1.100, 2.3.1.85, 2.3.1.86
   H(+) + acetoacetyl-[acyl-carrier protein] + NADPH ⇌ NADP(+) + (3R)-3-Hydroxybutanoyl-[acyl-carrier protein]  (intracellular)
   Genes: HPGAM_02875

20. (3R)-3-Hydroxybutanoyl-[acyl-carrier-protein] hydro-lyase, EC 4.2.1.58, 4.2.1.59
   H2O + But-2-enoyl-[acyl-carrier protein] ⇌ (3R)-3-Hydroxybutanoyl-[acyl-carrier protein]  (intracellular)
   Genes: HPGAM_07120

21. Tetradecanoyl-[acyl-carrier protein]:malonyl-CoA C-acyltransferase(decarboxylating, oxoacyl- and enoyl-reducing and thioester-hydrolysing), EC 1.3.1.10, 2.3.1.85
   H(+) + trans-Tetradec-2-enoyl-[acp] + NADPH ⇌ NADP(+) + myristoyl-[acyl-carrier protein]  (intracellular)
   Genes: HPGAM_00995

22. Tetradecanoyl-[acyl-carrier protein]:malonyl-[acyl-carrier-protein] C-acyltransferase (decarboxylating), EC 2.3.1.179, 2.3.1.180, 2.3.1.41, 2.3.1.85, 2.3.1.86
   CO(2) + 3-oxopalmitoyl-[acyl-carrier protein] + holo-[acyl-carrier protein] ⇌ carboxyacetyl-[acyl-carrier protein] + myristoyl-[acyl-carrier protein]  (intracellular)
   Genes: HPGAM_02865

23. Acyl-[acyl-carrier-protein]:malonyl-[acyl-carrier-protein] C-acyltransferase (decarboxylating), EC 2.3.1.179, 2.3.1.180, 2.3.1.41, 2.3.1.85, 2.3.1.86
   acetyl-[acyl-carrier protein] + carboxyacetyl-[acyl-carrier protein] ⇌ acetoacetyl-[acyl-carrier protein] + CO(2) + holo-[acyl-carrier protein]  (intracellular)
   Genes: HPGAM_01150 or HPGAM_02865

24. acetyl-CoA:[acyl-carrier-protein] S-acetyltransferase, EC 2.3.1.179, 2.3.1.180, 2.3.1.38, 2.3.1.41, 2.3.1.85, 2.3.1.86
   CoA + acetyl-[acyl-carrier protein] ⇌ acetyl-CoA(4-) + holo-[acyl-carrier protein]  (intracellular)
   Genes: HPGAM_01150

25. dodecanoyl-[acyl-carrier-protein]:malonyl-[acyl-carrier-protein] C-acyltransferase (decarboxylating), EC 2.3.1.179, 2.3.1.180, 2.3.1.41, 2.3.1.85, 2.3.1.86
   CO(2) + 3-Oxotetradecanoyl-[acp] + holo-[acyl-carrier protein] ⇌ carboxyacetyl-[acyl-carrier protein] + a dodecanoyl-[acp]  (intracellular)
   Genes: HPGAM_02865

26. Dodecanoyl-[acyl-carrier protein]:malonyl-CoA C-acyltransferase(decarboxylating, oxoacyl- and enoyl-reducing), EC 1.3.1.9, 2.3.1.86
   H(+) + NADH(2-) + trans-Dodec-2-enoyl-[acp] ⇌ a dodecanoyl-[acp] + NAD(+)  (intracellular)
   Genes: HPGAM_00995

27. Dodecanoyl-[acyl-carrier protein]: malonyl-CoA C-acyltransferase(decarboxylating, oxoacyl- and enoyl-reducing and thioester-hydrolysing), EC 1.3.1.10, 2.3.1.85
   H(+) + trans-Dodec-2-enoyl-[acp] + NADPH ⇌ NADP(+) + a dodecanoyl-[acp]  (intracellular)
   Genes: HPGAM_00995

28. Decanoyl-[acyl-carrier protein]:malonyl-CoA C-acyltransferase(decarboxylating, oxoacyl- and enoyl-reducing and thioester-hydrolysing), EC 1.3.1.10, 2.3.1.85
   H(+) + trans-Dec-2-enoyl-[acp] + NADPH ⇌ decanoyl-[acyl-carrier protein] + NADP(+)  (intracellular)
   Genes: HPGAM_00995

29. Decanoyl-[acyl-carrier protein]:malonyl-[acyl-carrier-protein] C-acyltransferase (decarboxylating), EC 2.3.1.179, 2.3.1.180, 2.3.1.41, 2.3.1.85, 2.3.1.86
   CO(2) + 3-Oxododecanoyl-[acp] + holo-[acyl-carrier protein] ⇌ decanoyl-[acyl-carrier protein] + carboxyacetyl-[acyl-carrier protein]  (intracellular)
   Genes: HPGAM_02865

30. Decanoyl-[acyl-carrier protein]:malonyl-CoA C-acyltransferase(decarboxylating, oxoacyl- and enoyl-reducing), EC 1.3.1.9, 2.3.1.86
   H(+) + NADH(2-) + trans-Dec-2-enoyl-[acp] ⇌ decanoyl-[acyl-carrier protein] + NAD(+)  (intracellular)
   Genes: HPGAM_00995

31. Tetradecanoyl-[acyl-carrier protein]:malonyl-CoA C-acyltransferase(decarboxylating, oxoacyl- and enoyl-reducing), EC 1.3.1.9, 2.3.1.86
   H(+) + NADH(2-) + trans-Tetradec-2-enoyl-[acp] ⇌ myristoyl-[acyl-carrier protein] + NAD(+)  (intracellular)
   Genes: HPGAM_00995

32. Octanoyl-[acyl-carrier protein]:malonyl-CoA C-acyltransferase(decarboxylating, oxoacyl- and enoyl-reducing), EC 1.3.1.9, 2.3.1.86
   H(+) + NADH(2-) + trans-Oct-2-enoyl-[acp] ⇌ NAD(+) + octanoyl-[acyl-carrier protein]  (intracellular)
   Genes: HPGAM_00995

33. Hexanoyl-[acyl-carrier protein]:malonyl-CoA C-acyltransferase(decarboxylating, oxoacyl- and enoyl-reducing), EC 1.3.1.9, 2.3.1.86
   H(+) + NADH(2-) + trans-Hex-2-enoyl-[acp] ⇌ Hexanoyl-[acp] + NAD(+)  (intracellular)
   Genes: HPGAM_00995

34. hexanoyl-[acyl-carrier protein]:malonyl-[acyl-carrier-protein] C-acyltransferase (decarboxylating), EC 2.3.1.179, 2.3.1.180, 2.3.1.41, 2.3.1.85, 2.3.1.86
   CO(2) + 3-Oxooctanoyl-[acp] + holo-[acyl-carrier protein] ⇌ carboxyacetyl-[acyl-carrier protein] + Hexanoyl-[acp]  (intracellular)
   Genes: HPGAM_02865

35. Hexanoyl-[acyl-carrier protein]:oxoacyl- and enoyl-reducing and thioester-hydrolysing), EC 1.3.1.10, 2.3.1.85
   H(+) + trans-Hex-2-enoyl-[acp] + NADPH ⇌ Hexanoyl-[acp] + NADP(+)  (intracellular)
   Genes: HPGAM_00995

36. Octanoyl-[acyl-carrier protein]:malonyl-CoA C-acyltransferase(decarboxylating, oxoacyl- and enoyl-reducing and thioester-hydrolysing), EC 1.3.1.10, 2.3.1.85
   H(+) + trans-Oct-2-enoyl-[acp] + NADPH ⇌ NADP(+) + octanoyl-[acyl-carrier protein]  (intracellular)
   Genes: HPGAM_00995

37. Butyryl-[acyl-carrier protein]:malonyl-CoA C-acyltransferase(decarboxylating, oxoacyl- and enoyl-reducing and thioester-hydrolysing), EC 1.3.1.10
   H(+) + But-2-enoyl-[acyl-carrier protein] + NADPH ⇌ Butyryl-[acp] + NADP(+)  (intracellular)
   Genes: HPGAM_00995

38. butyryl-[acyl-carrier protein]:malonyl-[acyl-carrier-protein] C-acyltransferase (decarboxylating), EC 2.3.1.179, 2.3.1.180, 2.3.1.41, 2.3.1.85, 2.3.1.86
   CO(2) + 3-Oxohexanoyl-[acp] + holo-[acyl-carrier protein] ⇌ carboxyacetyl-[acyl-carrier protein] + Butyryl-[acp]  (intracellular)
   Genes: HPGAM_02865

39. Butyryl-[acyl-carrier protein]:malonyl-CoA C-acyltransferase(decarboxylating, oxoacyl- and enoyl-reducing), EC 1.3.1.9, 2.3.1.86
   H(+) + NADH(2-) + But-2-enoyl-[acyl-carrier protein] ⇌ Butyryl-[acp] + NAD(+)  (intracellular)
   Genes: HPGAM_00995

40. Octanoyl-[acyl-carrier protein]:malonyl-[acyl-carrier-protein] C-acyltransferase (decarboxylating), EC 2.3.1.179, 2.3.1.180, 2.3.1.41, 2.3.1.85, 2.3.1.86
   CO(2) + 3-Oxodecanoyl-[acp] + holo-[acyl-carrier protein] ⇌ carboxyacetyl-[acyl-carrier protein] + octanoyl-[acyl-carrier protein]  (intracellular)
   Genes: HPGAM_02865

41. Malonyl-CoA:[acyl-carrier-protein] S-malonyltransferase, EC 2.3.1.0, 2.3.1.39, 2.3.1.85, 2.3.1.86
   CoA + carboxyacetyl-[acyl-carrier protein] ⇌ malonyl-CoA(5-) + holo-[acyl-carrier protein]  (intracellular)
   Genes: HPGAM_00490

42. Acetyl-CoA:carbon-dioxide ligase (ADP-forming), EC 6.4.1.2
   H(+) + malonyl-CoA(5-) + ADP + phosphate ⇌ acetyl-CoA(4-) + ATP + bicarbonate  (intracellular)
   Genes: HPGAM_02860 or HPGAM_04915 or HPGAM_05560 or HPGAM_05565

Subsystem: Fatty acid biosynthesis